Pathway: Nucleotide metabolism - Chlamydia trachomatis G/9301
KEGG pathway ctv01232
Organism: Chlamydia trachomatis G/9301 (Prokaryotes > Bacteria > Chlamydiota > Chlamydia)
Derived from the reference map by orthology, which does not show that the pathway is active here.
Class: Pathway map

Deoxyribonucleotide biosynthesis, ADP/GDP/CDP/UDP => dATP/dGTP/dCTP/dUTP (module M00053, complete in this genome):
(1) ADP => dADP. dADP + Thioredoxin disulfide + H2O <=> Thioredoxin + ADP (R02017, EC 1.17.4.1). Catalysed by ribonucleoside-diphosphate reductase alpha chain: CTG9301_04405; ribonucleoside-diphosphate reductase beta chain: CTG9301_04410.
(2) dADP <=> dATP. ATP + dADP <=> ADP + dATP (R01137, EC 2.7.4.6). Catalysed by nucleoside-diphosphate kinase: ndk (CTG9301_02640).
(3) New starting compound: GDP => dGDP. dGDP + Thioredoxin disulfide + H2O <=> GDP + Thioredoxin (R02019, EC 1.17.4.1). Catalysed by ribonucleoside-diphosphate reductase alpha chain: CTG9301_04405; ribonucleoside-diphosphate reductase beta chain: CTG9301_04410.
(4) dGDP <=> dGTP. ATP + dGDP <=> ADP + dGTP (R01857, EC 2.7.4.6). Catalysed by nucleoside-diphosphate kinase: ndk.
(5) New starting compound: CDP => dCDP. dCDP + Thioredoxin disulfide + H2O <=> Thioredoxin + CDP (R02024, EC 1.17.4.1). Catalysed by ribonucleoside-diphosphate reductase alpha chain: CTG9301_04405; ribonucleoside-diphosphate reductase beta chain: CTG9301_04410.
(6) dCDP <=> dCTP. ATP + dCDP <=> ADP + dCTP (R02326, EC 2.7.4.6). Catalysed by nucleoside-diphosphate kinase: ndk.
(7) New starting compound: UDP <=> dUDP. dUDP + Thioredoxin disulfide + H2O <=> Thioredoxin + UDP (R02018, EC 1.17.4.1). Catalysed by ribonucleoside-diphosphate reductase alpha chain: CTG9301_04405; ribonucleoside-diphosphate reductase beta chain: CTG9301_04410.
(8) dUDP <=> dUTP. ATP + dUDP <=> ADP + dUTP (R02331, EC 2.7.4.6). Catalysed by nucleoside-diphosphate kinase: ndk.

Pyrimidine ribonucleotide biosynthesis, UMP => UDP/UTP,CDP/CTP (module M00052, complete in this genome):
(1) UMP <=> UDP. ATP + UMP <=> ADP + UDP (R00158, EC 2.7.4.22). Catalysed by uridylate kinase: pyrH (CTG9301_03590).
(2) UDP <=> UTP. ATP + UDP <=> ADP + UTP (R00156, EC 2.7.4.6). Catalysed by nucleoside-diphosphate kinase: ndk.
(3) UTP => CTP. ATP + UTP + Ammonia <=> ADP + Orthophosphate + CTP (R00571, EC 6.3.4.2). Catalysed by CTP synthase: pyrG (CTG9301_00945). Alternatively: ATP + UTP + L-Glutamine + H2O <=> ADP + Orthophosphate + CTP + L-Glutamate (R00573, EC 6.3.4.2). Catalysed by CTP synthase: pyrG.
(4) CTP <=> CDP. ATP + CDP <=> ADP + CTP (R00570, EC 2.7.4.6). Catalysed by nucleoside-diphosphate kinase: ndk.

Pyrimidine deoxyribonucleotide biosynthesis, UDP => dTTP (module M00938, partly present):
(1) UDP <=> dUDP. Reaction R02018 (CTG9301_04405, CTG9301_04410), as in step 7 of module M00053.
(2) dUDP <=> dUTP. Reaction R02331 (ndk), as in step 8 of module M00053.
(3) dUTP => dUMP. dUTP + H2O <=> dUMP + Diphosphate (R02100, EC 3.6.1.23). Catalysed by dUTP diphosphatase: dut (CTG9301_01500).
(4) dUMP => dTMP. Reaction R02101 or R06613. No gene is listed for this step.
(5) dTMP => dTDP. ATP + dTMP <=> ADP + dTDP (R02094, EC 2.7.4.9). Catalysed by dTMP kinase: tmk (CTG9301_00970).
(6) dTDP <=> dTTP. ATP + dTDP <=> ADP + dTTP (R02093, EC 2.7.4.6). Catalysed by nucleoside-diphosphate kinase: ndk.

Adenine ribonucleotide degradation, AMP => Urate (module M00958, partly present):
(1) AMP => IMP. Reaction R00181. No gene is listed for this step.
(2) IMP => Inosine. IMP + H2O <=> Inosine + Orthophosphate (R01126, EC 3.1.3.5). Catalysed by 5'/3'-nucleotidase: surE (CTG9301_01120).
(3) From the substrate of step 1: AMP => Adenosine. AMP + H2O <=> Adenosine + Orthophosphate (R00183, EC 3.1.3.5). Catalysed by 5'/3'-nucleotidase: surE.
(4) Adenosine => Inosine. Adenosine + H2O <=> Inosine + Ammonia (R01560, EC 3.5.4.4). Catalysed by purine-nucleoside/S-methyl-5'-thioadenosine phosphorylase / adenosine deaminase: CTG9301_00295.
(5) Inosine <=> Hypoxanthine. Inosine + Orthophosphate <=> Hypoxanthine + alpha-D-Ribose 1-phosphate (R01863, EC 2.4.2.1). Catalysed by purine-nucleoside/S-methyl-5'-thioadenosine phosphorylase / adenosine deaminase: CTG9301_00295.
(6) Hypoxanthine => Xanthine. Reaction R01768 or R01769. No gene is listed for this step.
(7) Xanthine => Urate. Reaction R02103 or R02107. No gene is listed for this step.

Adenine ribonucleotide biosynthesis, IMP => ADP,ATP (module M00049, partly present):
(1) IMP => N6-(1,2-Dicarboxyethyl)-AMP. Reaction R01135. No gene is listed for this step.
(2) N6-(1,2-Dicarboxyethyl)-AMP => AMP. Reaction R01083. No gene is listed for this step.
(3) AMP <=> ADP. ATP + AMP <=> 2 ADP (R00127, EC 2.7.4.3). Catalysed by adenylate kinase: adk (CTG9301_00660).
(4) ADP <=> ATP. ATP + NDP <=> ADP + Nucleoside triphosphate (R00331, EC 2.7.4.6). Catalysed by nucleoside-diphosphate kinase: ndk.

Guanine ribonucleotide biosynthesis, IMP => GDP,GTP (module M00050, partly present):
(1) IMP => Xanthosine 5'-phosphate. Reaction R01130. No gene is listed for this step.
(2) Xanthosine 5'-phosphate => GMP. Reaction R01230 or R01231. No gene is listed for this step.
(3) GMP <=> GDP. ATP + GMP <=> ADP + GDP (R00332, EC 2.7.4.8). Catalysed by guanylate kinase: gmk (CTG9301_00160).
(4) GDP <=> GTP. ATP + GDP <=> ADP + GTP (R00330, EC 2.7.4.6). Catalysed by nucleoside-diphosphate kinase: ndk.

Guanine ribonucleotide degradation, GMP => Urate (module M00959, partly present):
(1) GMP => Guanosine. GMP + H2O <=> Guanosine + Orthophosphate (R01227, EC 3.1.3.5). Catalysed by 5'/3'-nucleotidase: surE.
(2) Guanosine <=> Guanine. Guanosine + Orthophosphate <=> Guanine + alpha-D-Ribose 1-phosphate (R02147, EC 2.4.2.1). Catalysed by purine-nucleoside/S-methyl-5'-thioadenosine phosphorylase / adenosine deaminase: CTG9301_00295.
(3) Guanine => Xanthine. Reaction R01676. No gene is listed for this step.
(4) Xanthine => Urate. Reaction R02103 or R02107. No gene is listed for this step.

Further reactions:
  AMP => Adenine. AMP + H2O <=> Adenine + D-Ribose 5-phosphate (R00182, EC 3.2.2.4). Catalysed by AMP nucleosidase: CTG9301_03990.
  dGMP => Deoxyguanosine. dGMP + H2O <=> Deoxyguanosine + Orthophosphate (R01968, EC 3.1.3.5). Catalysed by 5'/3'-nucleotidase: surE.
  dGMP <=> dGDP. ATP + dGMP <=> ADP + dGDP (R02090, EC 2.7.4.8). Catalysed by guanylate kinase: gmk.
  UMP => Uridine. UMP + H2O <=> Uridine + Orthophosphate (R00963, EC 3.1.3.5). Catalysed by 5'/3'-nucleotidase: surE.
  CMP => Cytidine. CMP + H2O <=> Cytidine + Orthophosphate (R00511, EC 3.1.3.5). Catalysed by 5'/3'-nucleotidase: surE.
  CMP <=> CDP. ATP + CMP <=> ADP + CDP (R00512, EC 2.7.4.25). Catalysed by CMP/dCMP kinase: cmk (CTG9301_02370).
  dUMP => dUDP. ATP + dUMP <=> ADP + dUDP (R02098, EC 2.7.4.9). Catalysed by dTMP kinase: tmk.
  dUMP => Deoxyuridine. dUMP + H2O <=> Deoxyuridine + Orthophosphate (R02102, EC 3.1.3.5). Catalysed by 5'/3'-nucleotidase: surE.
  dCMP => Deoxycytidine. dCMP + H2O <=> Deoxycytidine + Orthophosphate (R01664, EC 3.1.3.5). Catalysed by 5'/3'-nucleotidase: surE.
  dCMP <=> dCDP. ATP + dCMP <=> ADP + dCDP (R01665, EC 2.7.4.25). Catalysed by CMP/dCMP kinase: cmk.
  dCTP => dUTP. dCTP + H2O <=> dUTP + Ammonia (R02325, EC 3.5.4.13). Catalysed by dCTP deaminase: dcd (CTG9301_00205).
  dTMP => Thymidine. dTMP + H2O <=> Thymidine + Orthophosphate (R01569, EC 3.1.3.5). Catalysed by 5'/3'-nucleotidase: surE.
  dTTP => dTMP. dTTP + H2O <=> dTMP + Diphosphate (R11323, EC 3.6.1.-). Catalysed by nucleoside triphosphate pyrophosphatase: CTG9301_01795.
  Adenosine <=> Adenine. Adenosine + Orthophosphate <=> Adenine + alpha-D-Ribose 1-phosphate (R01561, EC 2.4.2.1). Catalysed by purine-nucleoside/S-methyl-5'-thioadenosine phosphorylase / adenosine deaminase: CTG9301_00295.
  Xanthosine 5'-phosphate => Xanthosine. Xanthosine 5'-phosphate + H2O <=> Xanthosine + Orthophosphate (R02719, EC 3.1.3.5). Catalysed by 5'/3'-nucleotidase: surE.
  UTP => UMP. UTP + H2O <=> UMP + Diphosphate (R00662, EC 3.6.1.-). Catalysed by nucleoside triphosphate pyrophosphatase: CTG9301_01795.
  CTP => CMP. CTP + H2O <=> CMP + Diphosphate (R00515, EC 3.6.1.-). Catalysed by nucleoside triphosphate pyrophosphatase: CTG9301_01795.
  XTP => Xanthosine 5'-phosphate. XTP + H2O <=> Xanthosine 5'-phosphate + Diphosphate (R02720, EC 3.6.1.66). Catalysed by XTP/dITP diphosphohydrolase: CTG9301_03195.
  dIDP <=> dITP. ATP + dIDP <=> ADP + dITP (R03530, EC 2.7.4.6). Catalysed by nucleoside-diphosphate kinase: ndk.
  dITP => 2'-Deoxyinosine 5'-phosphate. dITP + H2O <=> 2'-Deoxyinosine 5'-phosphate + Diphosphate (R03531, EC 3.6.1.66). Catalysed by XTP/dITP diphosphohydrolase: CTG9301_03195.
  2'-Deoxyinosine 5'-phosphate => Deoxyinosine. 2'-Deoxyinosine 5'-phosphate + H2O <=> Deoxyinosine + Orthophosphate (R12958, EC 3.1.3.5). Catalysed by 5'/3'-nucleotidase: surE.
  IDP <=> ITP. ATP + IDP <=> ADP + ITP (R00722, EC 2.7.4.6). Catalysed by nucleoside-diphosphate kinase: ndk.
  dAMP <=> dADP. ATP + dAMP <=> ADP + dADP (R01547, EC 2.7.4.3). Catalysed by adenylate kinase: adk.
  dAMP => Deoxyadenosine. dAMP + H2O <=> Deoxyadenosine + Orthophosphate (R02088, EC 3.1.3.5). Catalysed by 5'/3'-nucleotidase: surE.

Modules complete in this genome:
  Pyrimidine ribonucleotide biosynthesis, UMP => UDP/UTP,CDP/CTP (M00052)
  Deoxyribonucleotide biosynthesis, ADP/GDP/CDP/UDP => dATP/dGTP/dCTP/dUTP (M00053)
